Beta oxidation of unsaturated fatty acids (n-7) (mitochondrial) in Homo sapiens
Subsystem of blankName (QuantitativeBiology/ai-hackathon-humangem), a genome-scale metabolic model of Homo sapiens. It holds 17 reactions and 12 genes.

- (13Z)-eicosenoyl-CoA + FAD → FADH2 + trans,cis-2,13-eicosadienoyl-CoA in the mitochondria. MAR03240 (EC 1.3.8.7, 1.3.8.8, 1.3.8.9, 1.3.99.-), encoded by ACADVL or ACADL or ACADM or ACAD9.
- H2O + trans,cis-2,13-eicosadienoyl-CoA → 3(S)-hydroxy-13-cis-eicosenoyl-CoA in the mitochondria. MAR03241 (EC 4.2.1.17), encoded by HADHA.
- 3(S)-hydroxy-13-cis-eicosenoyl-CoA + NAD+ → 3-oxo-13-cis-eicosenoyl-CoA + H+ + NADH in the mitochondria. MAR03242 (EC 1.1.1.35, 1.1.1.211), encoded by HSD17B10 and HADHA and HADH.
- 3-oxo-13-cis-eicosenoyl-CoA + CoA → acetyl-CoA + cis-vaccenoyl-CoA in the mitochondria. MAR03243 (EC 2.3.1.16, 1.1.1.211), encoded by HADHA and HADHB and ACAA2.
- cis-vaccenoyl-CoA + FAD → FADH2 + trans,cis-octadeca-2,11-dienoyl-CoA in the mitochondria. MAR03244 (EC 1.3.8.7, 1.3.8.8, 1.3.8.9, 1.3.99.-), encoded by ACADVL or ACADL or ACADM or ACAD9.
- H2O + trans,cis-octadeca-2,11-dienoyl-CoA → (S)-3-hydroxy-11-cis-octadecenoyl-CoA in the mitochondria. MAR03245 (EC 4.2.1.17), encoded by HADHA.
- (S)-3-hydroxy-11-cis-octadecenoyl-CoA + NAD+ → 3-oxo-11-cis-octadecenoyl-CoA + H+ + NADH in the mitochondria. MAR03246 (EC 1.1.1.35, 1.1.1.211), encoded by HSD17B10 and HADHA and HADH.
- 3-oxo-11-cis-octadecenoyl-CoA + CoA → acetyl-CoA + palmitoleoyl-CoA in the mitochondria. MAR03247 (EC 2.3.1.16, 1.1.1.211), encoded by HADHA and HADHB and ACAA2.
- FAD + palmitoleoyl-CoA → FADH2 + trans,cis-hexadeca-2,9-dienoyl-CoA in the mitochondria. MAR03250 (EC 1.3.8.7, 1.3.8.8, 1.3.8.9, 1.3.99.-), encoded by ACADVL or ACADL or ACADM or ACAD9. PMID 1047780, 8973539, 11135616.
- H2O + trans,cis-hexadeca-2,9-dienoyl-CoA → (S)-3-hydroxypalmitoleoyl-CoA in the mitochondria. MAR03252 (EC 4.2.1.17), encoded by HADHA. PMID 9920399, 10407780, 9568246, 7923814.
- (S)-3-hydroxypalmitoleoyl-CoA + NAD+ → 3-oxopalmitoleoyl-CoA + H+ + NADH in the mitochondria. MAR03254 (EC 1.1.1.35, 1.1.1.211), encoded by HSD17B10 and HADHA and HADH. PMID 7923814, 8319713, 11427448, 9920399.
- 3-oxopalmitoleoyl-CoA + CoA → (7Z)-tetradecenoyl-CoA + acetyl-CoA in the mitochondria. MAR03256 (EC 2.3.1.16, 1.1.1.211), encoded by HADHA and HADHB and ACAA2. PMID 7923814, 9920399, 9568246.
- (7Z)-tetradecenoyl-CoA + FAD → FADH2 + trans,cis-myristo-2,7-dienoyl-CoA in the mitochondria. MAR03258 (EC 1.3.8.7, 1.3.8.8, 1.3.8.9, 1.3.99.-), encoded by ACADVL or ACADL or ACADM or ACAD9. PMID 1047780, 8973539, 11135616.
- H2O + trans,cis-myristo-2,7-dienoyl-CoA → cis-(3S)-hydroxytetradec-7-enoyl-CoA in the mitochondria. MAR03260 (EC 4.2.1.17), encoded by HADHA. PMID 9568246, 7923814, 9920399, 10407780.
- cis-(3S)-hydroxytetradec-7-enoyl-CoA + NAD+ → 3-oxomyrist-7-enoyl-CoA + H+ + NADH in the mitochondria. MAR03262 (EC 1.1.1.35, 1.1.1.211), encoded by HSD17B10 and HADHA and HADH. PMID 8319713, 11427448, 9920399, 7923814.
- 3-oxomyrist-7-enoyl-CoA + CoA → (5Z)-dodecenoyl-CoA + acetyl-CoA in the mitochondria. MAR03264 (EC 2.3.1.16, 1.1.1.211), encoded by HADHA and HADHB and ACAA2. PMID 9920399, 9568246, 7923814.
- (2E)-dodecenoyl-CoA ⇌ (5Z)-dodecenoyl-CoA in the mitochondria. 3-cis-Dodecenoyl-CoA delta3-cis-delta2-trans-isomerase (EC 5.3.3.8, 5.3.3.-), encoded by ECH1 or ECI1 or ECI2. PMID 8486162. Rhea 23716; KEGG R04100; MetaNetX MNXR108657, MNXR97183.